luteolin triglucuronide degradation in an organism or community that the file does not name
Subsystem of output_orthofinder_from_IAI1 (PaulineGHG/aucomana), a genome-scale metabolic model of an organism or community that the file does not name. It holds 3 reactions and 2 genes.

1. luteolin triglucoronide β-glucuronidase
   luteolin 7-O-[β-D-glucosyluronate-(1,2)-β-D-glucosiduronate]-4'-O-β-D-glucosiduronate + H2O → luteolin 7-O-β-D-diglucuronide + β-D-glucuronate  (cytosol)
   Genes: EC042_1785

2. luteolin-7-O-diglucuronide peroxidase
   2 luteolin 7-O-β-D-diglucuronide + hydrogen peroxide → 2 a radical of luteolin-7-O-diglucuronide + 2 H2O  (cytosol)
   Genes: EC042_2681

3. luteolin monoglucuronide β-glucuronidase
   luteolin 7-O-β-D-glucuronide + H2O → luteolin + β-D-glucuronate + H+  (cytosol)
   Genes: EC042_1785

Genes: EC042_2681, EC042_1785